# Cardiolipin Biosynthesis CL(13:0/i-14:0/a-15:0/i-22:0) (SMP0197560)

Organism: Homo sapiens
Category: Metabolite Pathway / Metabolic

## Description
Cardiolipin (CL) is an important component of the inner mitochondrial membrane where it constitutes about 20% of the total lipid composition. It is essential for the optimal function of numerous enzymes that are involved in mitochondrial energy metabolism (Wikipedia). Cardiolipin biosynthesis occurs mainly in the mitochondria, but there also exists an alternative synthesis route for CDP-diacylglycerol that takes place in the endoplasmic reticulum. This second route may supplement this pathway. All membrane-localized enzymes are coloured dark green in the image. First, dihydroxyacetone phosphate (or glycerone phosphate) from glycolysis is used by the cytosolic enzyme glycerol-3-phosphate dehydrogenase [NAD(+)] to synthesize sn-glycerol 3-phosphate. Second, the mitochondrial outer membrane enzyme glycerol-3-phosphate acyltransferase esterifies an acyl-group to the sn-1 position of sn-glycerol 3-phosphate to form 1-acyl-sn-glycerol 3-phosphate (lysophosphatidic acid or LPA). Third, the enzyme 1-acyl-sn-glycerol-3-phosphate acyltransferase converts LPA into phosphatidic acid (PA or 1,2-diacyl-sn-glycerol 3-phosphate) by esterifying an acyl-group to the sn-2 position of the glycerol backbone. PA is then transferred to the inner mitochondrial membrane to continue cardiolipin synthesis. Fourth, magnesium-dependent phosphatidate cytidylyltransferase catalyzes the conversion of PA into CDP-diacylglycerol. Fifth, CDP-diacylglycerol--glycerol-3-phosphate 3-phosphatidyltransferase synthesizes phosphatidylglycerophosphate (PGP). Sixth, phosphatidylglycerophosphatase and protein-tyrosine phosphatase dephosphorylates PGP to form phosphatidylglycerol (PG). Last, cardiolipin synthase catalyzes the synthesis of cardiolipin by transferring a phosphatidyl group from a second CDP-diacylglycerol to PG. It requires a divalent metal cation cofactor.

## Proteins
Glycerol-3-phosphate dehydrogenase [NAD(+)], cytoplasmic (GPD1, P21695); 1-Acyl-sn-glycerol-3-phosphate acyltransferase epsilon (AGPAT5, Q9NUQ2); Phosphatidate cytidylyltransferase 2 (CDS2, O95674); CDP-diacylglycerol--glycerol-3-phosphate 3-phosphatidyltransferase, mitochondrial (PGS1, Q32NB8); Phosphatidylglycerophosphatase and protein-tyrosine phosphatase 1 (PTPMT1, Q8WUK0); Cardiolipin synthase (CRLS1, Q9UJA2); Glycerol-3-phosphate acyltransferase

## Genes in the diagram
GPAM

## Metabolites
CDP-DG(a-15:0/i-22:0); Coenzyme A; Cytidine monophosphate; Cytidine triphosphate; Dihydroxyacetone phosphate; Glycerol 3-phosphate; Hydrogen Ion; Isotetradecanoyl-CoA; NAD; NADH; PG(16:0/16:0); Phosphate; Pyrophosphate; Tridecanoyl-CoA; Water

## Reactions among these elements
1. Dihydroxyacetone phosphate + NADH => Glycerol 3-phosphate + NAD; catalyst: Glycerol-3-phosphate dehydrogenase [NAD(+)], cytoplasmic (GPD1)

## References
PMID 16678169, PMID 21173190, PMID 22409430, PMID 18238778, PMID 24549054, PMID 7772607, PMID 14702039, PMID 17974005